Aromatic Compounds Degradation, B Ketoadipate pathway in an organism or community that the file does not name
Subsystem of P3_C4 (Mvgnu/glyclact), a genome-scale metabolic model of an organism or community that the file does not name. It holds 5 reactions and 2 genes.
The model file names no subsystems; reactions are grouped by the subsystem or pathway that their identifiers have in BiGG, VMH, KEGG or MetaCyc, so a group may be only a fragment of its pathway.

- 5-Oxo-4,5-dihydrofuran-2-acetate + H2O => 3-Oxoadipate + H+ in the cytosol. 3-oxoadipate enol-lactone hydrolase (EC 3.1.1.24), encoded by ACBEEBDG_02140. Rhea 10184, 10185; KEGG R02991; MetaNetX MNXR102247.
- 3-Oxoadipate + Succinyl-CoA => 3-Oxoadipyl-CoA + Succinate in the cytosol. 3-oxoadipate CoA-transferase (EC 2.8.3.6), no gene assigned. Rhea 12048, 12049; KEGG R02990; MetaNetX MNXR94940.
- H+ + NADH + O2 + Vanillate => 3,4-Dihydroxybenzoate + Formaldehyde + H2O + NAD+ in the cytosol. Vanillateoxygen oxidoreductase  demethylating (EC 1.14.13.82), encoded by ACBEEBDG_03419. Rhea 13021, 13022; KEGG R05274; MetaNetX MNXR105212.
- 3,4-Dihydroxybenzoate + O2 => Cis,cis-Butadiene-1,2,4-tricarboxylate + 2 H+ in the cytosol. Protocatechuate 3 4 dioxygenase (EC 1.13.11.3), no gene assigned. Rhea 10084, 10085; KEGG R01631; MetaNetX MNXR102399.
- Cis,cis-Butadiene-1,2,4-tricarboxylate + H+ => 4-Carboxymuconolactone in the cytosol. 3 carboxy cis cis muconate cycloisomerase (EC 5.5.1.2), no gene assigned. Rhea 23656, 23657; KEGG R03307; MetaNetX MNXR101765.